Path2Models BMID000000141602: Fatty acid biosynthesis
Organism: Chloroflexus aggregans (strain MD-66 / DSM 9485)
45 reactions and 21 genes.
The model assigns no subsystems; reactions are grouped by the KEGG pathway of their KEGG reaction, so a group may be only a fragment of its pathway. Arrows are two-way because the pipeline did not curate directions.

reaction | equation | compartment | EC | gene rule | PMID
R07765 | H(+) + NADH(2-) + (2E)-Octadecenoyl-[acp] ⇌ Octadecanoyl-[acyl-carrier protein] + NAD(+) | intracellular | 1.3.1.93 | Cagg_1033 | -
Acyl-[acyl-carrier-protein],hydrogen-donor:oxygen oxidoreductase | Oleoyl-[acyl-carrier protein] + 2 H2O + an oxidized electron acceptor ⇌ Octadecanoyl-[acyl-carrier protein] + AH2 + dioxygen | intracellular | 1.14.19.2 | Cagg_2257 | -
Hexadecanoyl-[acyl-carrier protein]:malonyl-CoA C-acyltransferase(decarboxylating, oxoacyl- and enoyl-reducing) | H(+) + NADH(2-) + trans-Hexadec-2-enoyl-[acp] ⇌ NAD(+) + palmitoyl-[acyl-carrier protein] | intracellular | 1.3.1.9, 2.3.1.86 | Cagg_1033 | -
R07762 | CO(2) + 3-Oxostearoyl-[acp] + holo-[acyl-carrier protein] ⇌ carboxyacetyl-[acyl-carrier protein] + palmitoyl-[acyl-carrier protein] | intracellular | 2.3.1.179, 2.3.1.199, 2.3.1.41 | Cagg_1713 or Cagg_2588 | -
Hexadecanoyl-[acyl-carrier protein:malonyl-CoA C-acyltransferase(decarboxylating, oxoacyl- and enoyl-reducing and thioester-hydrolysing) | H(+) + trans-Hexadec-2-enoyl-[acp] + NADPH ⇌ NADP(+) + palmitoyl-[acyl-carrier protein] | intracellular | 1.3.1.10, 2.3.1.85 | Cagg_1033 | -
R07763 | H(+) + 3-Oxostearoyl-[acp] + NADPH ⇌ 3-Hydroxyoctadecanoyl-[acp] + NADP(+) | intracellular | 1.1.1.100 | Cagg_0178 or Cagg_0281 or Cagg_0630 or Cagg_0812 or Cagg_1481 | -
R07764 | H2O + (2E)-Octadecenoyl-[acp] ⇌ 3-Hydroxyoctadecanoyl-[acp] | intracellular | 4.2.1.134 | Cagg_1905 | -
(3R)-3-Hydroxypalmitoyl-[acyl-carrier-protein]:NADP+ oxidoreductase | H(+) + 3-oxopalmitoyl-[acyl-carrier protein] + NADPH ⇌ (3R)-3-Hydroxypalmitoyl-[acyl-carrier protein] + NADP(+) | intracellular | 1.1.1.100, 2.3.1.85, 2.3.1.86 | Cagg_0178 or Cagg_0281 or Cagg_0630 or Cagg_0812 or Cagg_1481 | -
(3R)-3-Hydroxypalmitoyl-[acyl-carrier-protein] hydro-lyase | H2O + trans-Hexadec-2-enoyl-[acp] ⇌ (3R)-3-Hydroxypalmitoyl-[acyl-carrier protein] | intracellular | 2.3.1.85, 2.3.1.86, 4.2.1.59, 4.2.1.61 | Cagg_1905 | -
(3R)-3-Hydroxytetradecanoyl-[acyl-carrier-protein]:NADP+ oxidoreductase | H(+) + 3-Oxotetradecanoyl-[acp] + NADPH ⇌ (3R)-3-Hydroxytetradecanoyl-[acyl-carrier protein] + NADP(+) | intracellular | 1.1.1.100, 2.3.1.85, 2.3.1.86 | Cagg_0178 or Cagg_0281 or Cagg_0630 or Cagg_0812 or Cagg_1481 | -
(3R)-3-Hydroxypalmitoyl-[acyl-carrier-protein] hydro-lyase | H2O + trans-Tetradec-2-enoyl-[acp] ⇌ (3R)-3-Hydroxytetradecanoyl-[acyl-carrier protein] | intracellular | 2.3.1.85, 2.3.1.86, 4.2.1.59, 4.2.1.61 | Cagg_1905 | -
(3R)-3-Hydroxydodecanoyl-[acyl-carrier-protein]:NADP+ oxidoreductase | H(+) + 3-Oxododecanoyl-[acp] + NADPH ⇌ (R)-3-Hydroxydodecanoyl-[acp] + NADP(+) | intracellular | 1.1.1.100, 2.3.1.85, 2.3.1.86 | Cagg_0178 or Cagg_0281 or Cagg_0630 or Cagg_0812 or Cagg_1481 | -
(3R)-3-Hydroxybutanoyl-[acyl-carrier-protein] hydro-lyase | H2O + trans-Dodec-2-enoyl-[acp] ⇌ (R)-3-Hydroxydodecanoyl-[acp] | intracellular | 2.3.1.85, 2.3.1.86, 4.2.1.58, 4.2.1.59, 4.2.1.60, 4.2.1.61 | Cagg_1905 | -
(3R)-3-Hydroxydecanoyl-[acyl-carrier-protein]:NADP+ oxidoreductase | H(+) + 3-Oxodecanoyl-[acp] + NADPH ⇌ (3R)-3-Hydroxydecanoyl-[acyl-carrier protein] + NADP(+) | intracellular | 1.1.1.100, 2.3.1.85, 2.3.1.86 | Cagg_0178 or Cagg_0281 or Cagg_0630 or Cagg_0812 or Cagg_1481 | -
(3R)-3-Hydroxybutanoyl-[acyl-carrier-protein] hydro-lyase | H2O + trans-Dec-2-enoyl-[acp] ⇌ (3R)-3-Hydroxydecanoyl-[acyl-carrier protein] | intracellular | 2.3.1.85, 2.3.1.86, 4.2.1.58, 4.2.1.59, 4.2.1.60, 4.2.1.61 | Cagg_1905 | -
(3R)-3-Hydroxyoctanoyl-[acyl-carrier-protein]:NADP+ oxidoreductase | H(+) + 3-Oxooctanoyl-[acp] + NADPH ⇌ (3R)-3-Hydroxyoctanoyl-[acyl-carrier protein] + NADP(+) | intracellular | 1.1.1.100, 2.3.1.85, 2.3.1.86 | Cagg_0178 or Cagg_0281 or Cagg_0630 or Cagg_0812 or Cagg_1481 | -
(3R)-3-Hydroxybutanoyl-[acyl-carrier-protein] hydro-lyase | H2O + trans-Oct-2-enoyl-[acp] ⇌ (3R)-3-Hydroxyoctanoyl-[acyl-carrier protein] | intracellular | 2.3.1.85, 2.3.1.86, 4.2.1.58, 4.2.1.59, 4.2.1.61 | Cagg_1905 | -
(3R)-3-Hydroxyhexanoyl-[acyl-carrier-protein]:NADP+ oxidoreductase | H(+) + 3-Oxohexanoyl-[acp] + NADPH ⇌ (R)-3-Hydroxyhexanoyl-[acp] + NADP(+) | intracellular | 1.1.1.100, 2.3.1.85, 2.3.1.86 | Cagg_0178 or Cagg_0281 or Cagg_0630 or Cagg_0812 or Cagg_1481 | -
(3R)-3-Hydroxybutanoyl-[acyl-carrier-protein] hydro-lyase | H2O + trans-Hex-2-enoyl-[acp] ⇌ (R)-3-Hydroxyhexanoyl-[acp] | intracellular | 2.3.1.85, 2.3.1.86, 4.2.1.58, 4.2.1.59 | Cagg_1905 | -
(3R)-3-Hydroxybutanoyl-[acyl-carrier protein]:NADP+ oxidoreductase | H(+) + acetoacetyl-[acyl-carrier protein] + NADPH ⇌ NADP(+) + (3R)-3-Hydroxybutanoyl-[acyl-carrier protein] | intracellular | 1.1.1.100, 2.3.1.85, 2.3.1.86 | Cagg_0178 or Cagg_0281 or Cagg_0630 or Cagg_0812 or Cagg_1481 | -
(3R)-3-Hydroxybutanoyl-[acyl-carrier-protein] hydro-lyase | H2O + But-2-enoyl-[acyl-carrier protein] ⇌ (3R)-3-Hydroxybutanoyl-[acyl-carrier protein] | intracellular | 4.2.1.58, 4.2.1.59 | Cagg_1905 | -
Tetradecanoyl-[acyl-carrier protein]:malonyl-CoA C-acyltransferase(decarboxylating, oxoacyl- and enoyl-reducing and thioester-hydrolysing) | H(+) + trans-Tetradec-2-enoyl-[acp] + NADPH ⇌ NADP(+) + myristoyl-[acyl-carrier protein] | intracellular | 1.3.1.10, 2.3.1.85 | Cagg_1033 | -
Tetradecanoyl-[acyl-carrier protein]:malonyl-[acyl-carrier-protein] C-acyltransferase (decarboxylating) | CO(2) + 3-oxopalmitoyl-[acyl-carrier protein] + holo-[acyl-carrier protein] ⇌ carboxyacetyl-[acyl-carrier protein] + myristoyl-[acyl-carrier protein] | intracellular | 2.3.1.179, 2.3.1.180, 2.3.1.41, 2.3.1.85, 2.3.1.86 | Cagg_1713 or Cagg_2588 | -
Acyl-[acyl-carrier-protein]:malonyl-[acyl-carrier-protein] C-acyltransferase (decarboxylating) | acetyl-[acyl-carrier protein] + carboxyacetyl-[acyl-carrier protein] ⇌ acetoacetyl-[acyl-carrier protein] + CO(2) + holo-[acyl-carrier protein] | intracellular | 2.3.1.179, 2.3.1.180, 2.3.1.41, 2.3.1.85, 2.3.1.86 | Cagg_0548 or Cagg_2987 or Cagg_1713 or Cagg_2588 | -
acetyl-CoA:[acyl-carrier-protein] S-acetyltransferase | CoA + acetyl-[acyl-carrier protein] ⇌ acetyl-CoA(4-) + holo-[acyl-carrier protein] | intracellular | 2.3.1.179, 2.3.1.180, 2.3.1.38, 2.3.1.41, 2.3.1.85, 2.3.1.86 | Cagg_0548 or Cagg_2987 | -
dodecanoyl-[acyl-carrier-protein]:malonyl-[acyl-carrier-protein] C-acyltransferase (decarboxylating) | CO(2) + 3-Oxotetradecanoyl-[acp] + holo-[acyl-carrier protein] ⇌ carboxyacetyl-[acyl-carrier protein] + a dodecanoyl-[acp] | intracellular | 2.3.1.179, 2.3.1.180, 2.3.1.41, 2.3.1.85, 2.3.1.86 | Cagg_1713 or Cagg_2588 | -
Dodecanoyl-[acyl-carrier protein]:malonyl-CoA C-acyltransferase(decarboxylating, oxoacyl- and enoyl-reducing) | H(+) + NADH(2-) + trans-Dodec-2-enoyl-[acp] ⇌ a dodecanoyl-[acp] + NAD(+) | intracellular | 1.3.1.9, 2.3.1.86 | Cagg_1033 | -
Dodecanoyl-[acyl-carrier protein]: malonyl-CoA C-acyltransferase(decarboxylating, oxoacyl- and enoyl-reducing and thioester-hydrolysing) | H(+) + trans-Dodec-2-enoyl-[acp] + NADPH ⇌ NADP(+) + a dodecanoyl-[acp] | intracellular | 1.3.1.10, 2.3.1.85 | Cagg_1033 | -
Dodecanoyl-[acyl-carrier-protein] hydrolase | H2O + a dodecanoyl-[acp] ⇌ H(+) + laurate + holo-[acyl-carrier protein] | intracellular | 3.1.2.14, 3.1.2.21 | - | -
Decanoyl-[acyl-carrier protein]:malonyl-[acyl-carrier-protein] C-acyltransferase (decarboxylating) | CO(2) + 3-Oxododecanoyl-[acp] + holo-[acyl-carrier protein] ⇌ decanoyl-[acyl-carrier protein] + carboxyacetyl-[acyl-carrier protein] | intracellular | 2.3.1.179, 2.3.1.180, 2.3.1.41, 2.3.1.85, 2.3.1.86 | Cagg_1713 or Cagg_2588 | -
Decanoyl-[acyl-carrier protein]:malonyl-CoA C-acyltransferase(decarboxylating, oxoacyl- and enoyl-reducing) | H(+) + NADH(2-) + trans-Dec-2-enoyl-[acp] ⇌ decanoyl-[acyl-carrier protein] + NAD(+) | intracellular | 1.3.1.9, 2.3.1.86 | Cagg_1033 | -
Decanoyl-[acyl-carrier protein]:malonyl-CoA C-acyltransferase(decarboxylating, oxoacyl- and enoyl-reducing and thioester-hydrolysing) | H(+) + trans-Dec-2-enoyl-[acp] + NADPH ⇌ decanoyl-[acyl-carrier protein] + NADP(+) | intracellular | 1.3.1.10, 2.3.1.85 | Cagg_1033 | -
Octanoyl-[acyl-carrier protein]:malonyl-CoA C-acyltransferase(decarboxylating, oxoacyl- and enoyl-reducing and thioester-hydrolysing) | H(+) + trans-Oct-2-enoyl-[acp] + NADPH ⇌ NADP(+) + octanoyl-[acyl-carrier protein] | intracellular | 1.3.1.10, 2.3.1.85 | Cagg_1033 | -
Hexanoyl-[acyl-carrier protein]:oxoacyl- and enoyl-reducing and thioester-hydrolysing) | H(+) + trans-Hex-2-enoyl-[acp] + NADPH ⇌ Hexanoyl-[acp] + NADP(+) | intracellular | 1.3.1.10, 2.3.1.85 | Cagg_1033 | -
hexanoyl-[acyl-carrier protein]:malonyl-[acyl-carrier-protein] C-acyltransferase (decarboxylating) | CO(2) + 3-Oxooctanoyl-[acp] + holo-[acyl-carrier protein] ⇌ carboxyacetyl-[acyl-carrier protein] + Hexanoyl-[acp] | intracellular | 2.3.1.179, 2.3.1.180, 2.3.1.41, 2.3.1.85, 2.3.1.86 | Cagg_1713 or Cagg_2588 | -
Hexanoyl-[acyl-carrier protein]:malonyl-CoA C-acyltransferase(decarboxylating, oxoacyl- and enoyl-reducing) | H(+) + NADH(2-) + trans-Hex-2-enoyl-[acp] ⇌ Hexanoyl-[acp] + NAD(+) | intracellular | 1.3.1.9, 2.3.1.86 | Cagg_1033 | -
Tetradecanoyl-[acyl-carrier protein]:malonyl-CoA C-acyltransferase(decarboxylating, oxoacyl- and enoyl-reducing) | H(+) + NADH(2-) + trans-Tetradec-2-enoyl-[acp] ⇌ myristoyl-[acyl-carrier protein] + NAD(+) | intracellular | 1.3.1.9, 2.3.1.86 | Cagg_1033 | -
Octanoyl-[acyl-carrier protein]:malonyl-CoA C-acyltransferase(decarboxylating, oxoacyl- and enoyl-reducing) | H(+) + NADH(2-) + trans-Oct-2-enoyl-[acp] ⇌ NAD(+) + octanoyl-[acyl-carrier protein] | intracellular | 1.3.1.9, 2.3.1.86 | Cagg_1033 | -
Butyryl-[acyl-carrier protein]:malonyl-CoA C-acyltransferase(decarboxylating, oxoacyl- and enoyl-reducing) | H(+) + NADH(2-) + But-2-enoyl-[acyl-carrier protein] ⇌ Butyryl-[acp] + NAD(+) | intracellular | 1.3.1.9, 2.3.1.86 | Cagg_1033 | -
butyryl-[acyl-carrier protein]:malonyl-[acyl-carrier-protein] C-acyltransferase (decarboxylating) | CO(2) + 3-Oxohexanoyl-[acp] + holo-[acyl-carrier protein] ⇌ carboxyacetyl-[acyl-carrier protein] + Butyryl-[acp] | intracellular | 2.3.1.179, 2.3.1.180, 2.3.1.41, 2.3.1.85, 2.3.1.86 | Cagg_1713 or Cagg_2588 | -
Butyryl-[acyl-carrier protein]:malonyl-CoA C-acyltransferase(decarboxylating, oxoacyl- and enoyl-reducing and thioester-hydrolysing) | H(+) + But-2-enoyl-[acyl-carrier protein] + NADPH ⇌ Butyryl-[acp] + NADP(+) | intracellular | 1.3.1.10 | Cagg_1033 | -
Octanoyl-[acyl-carrier protein]:malonyl-[acyl-carrier-protein] C-acyltransferase (decarboxylating) | CO(2) + 3-Oxodecanoyl-[acp] + holo-[acyl-carrier protein] ⇌ carboxyacetyl-[acyl-carrier protein] + octanoyl-[acyl-carrier protein] | intracellular | 2.3.1.179, 2.3.1.180, 2.3.1.41, 2.3.1.85, 2.3.1.86 | Cagg_1713 or Cagg_2588 | -
Malonyl-CoA:[acyl-carrier-protein] S-malonyltransferase | CoA + carboxyacetyl-[acyl-carrier protein] ⇌ malonyl-CoA(5-) + holo-[acyl-carrier protein] | intracellular | 2.3.1.0, 2.3.1.39, 2.3.1.85, 2.3.1.86 | Cagg_2986 | -
Acetyl-CoA:carbon-dioxide ligase (ADP-forming) | H(+) + malonyl-CoA(5-) + ADP + phosphate ⇌ acetyl-CoA(4-) + ATP + bicarbonate | intracellular | 6.4.1.2 | Cagg_0282 or Cagg_0915 or Cagg_2379 or Cagg_2380 or Cagg_2537 | -
Palmitate:CoA ligase (AMP-forming) | diphosphate(3-) + AMP + palmitoyl-CoA ⇌ palmitate + CoA + ATP | intracellular | 6.2.1.12, 6.2.1.3 | Cagg_2424 or Cagg_3345 or MetaCyc_GHS8_1590_MONOMER | -

Genes: Cagg_1033, Cagg_1905, Cagg_1713, Cagg_2588, Cagg_0178, Cagg_0281, Cagg_0630, Cagg_0812, Cagg_1481, Cagg_0548, Cagg_2987, Cagg_2986, Cagg_2424, Cagg_3345, MetaCyc_GHS8_1590_MONOMER, Cagg_0282, Cagg_0915, Cagg_2379, Cagg_2380, Cagg_2537, Cagg_2257